One subsystem of Recon1 (opencobra/cobratoolbox), a genome-scale metabolic model of Homo sapiens: 42 reactions and 18 genes.

- 3-Oxodecanoyl-CoA + CoA => Acetyl-CoA + Octanoyl-CoA (n-C8:0CoA) in the peroxisome. Acetyl CoA C acetyltransferase  octanoyl CoA   peroxisomal (EC 2.3.1.16, 2.3.1.9), encoded by ACAA1.
- Acetyl-CoA + (R)-carnitine <=> CoA + O-Acetylcarnitine in the peroxisome. Carnitine O acetyltransferase  reverse direction  peroxisomal (EC 2.3.1.7), encoded by CRAT.
- CoA + 3-Oxododecanoyl-CoA => Acetyl-CoA + Decanoyl-CoA (n-C10:0CoA) in the peroxisome. Acetyl CoA C acyltransferase  decanoyl CoA   peroxisomal (EC 2.3.1.9), encoded by ACAA1.
- CoA + 3-Oxotetradecanoyl-CoA => Acetyl-CoA + Dodecanoyl-CoA (n-C12:0CoA) in the peroxisome. Acetyl CoA C acetyltransferase  dodecanoyl   peroxisomal (EC 2.3.1.16, 2.3.1.9), encoded by ACAA1.
- CoA + 3-Oxohexadecanoyl-CoA => Acetyl-CoA + Tetradecanoyl-CoA (n-C14:0CoA) in the peroxisome. Acetyl CoA acyltransferase  tetradecanoyl CoA   peroxisomal (EC 2.3.1.155, 2.3.1.16, 2.3.1.9), encoded by ACAA1.
- CoA + 3-Oxooctadecanoyl-CoA => Acetyl-CoA + Palmitoyl-CoA (n-C16:0CoA) in the peroxisome. Acetyl CoA acyltransferase  hexadecanoyl CoA   peroxisomal, encoded by ACAA1.
- Palmitoyl-CoA (n-C16:0CoA) + dioxygen => hydrogen peroxide + trans-Hexadec-2-enoyl-CoA in the peroxisome. Acyl CoA oxidase  hexadecanoyl CoA   peroxisomal, encoded by (ACOX1) or (ACOX1).
- Palmitoyl-CoA (n-C16:0CoA) + H2O => CoA + H+ + palmitate in the peroxisome. Peroxisomal acyl CoA thioesterase (EC 3.1.2.2, 3.1.2.22), encoded by (ACOT2) or (ACOT8) or (ACOT8) or (ACOT8).
- CoA + 3-Oxohexacosyl-CoA => Acetyl-CoA + tetracosanoyl-CoA (n-C24:0CoA) in the peroxisome. Acetyl CoA acyltransferase  tetracosanoyl CoA   peroxisomal, encoded by ACAA1.
- H2O + NAD+ + Pristanal c => 2 H+ + NADH + pristanic acid in the cytosol. Aldehyde dehydrogenase (pristanal, NAD), encoded by ALDH3A2.
- CoA + O-Acetylcarnitine <=> Acetyl-CoA + (R)-carnitine in the mitochondrion. Carnitine O aceyltransferase  mitochondrial (EC 2.3.1.7), encoded by CRAT.
- Acetyl-CoA + ATP(4-) + hydrogencarbonate => H+ + ADP + Malonyl-CoA + phosphate in the mitochondrion. ACCOACm, encoded by ACACB.
- H+ + Malonyl-CoA => Acetyl-CoA + CO2 in the mitochondrion. Malonyl-CoA Decarboxylase, mitochondrial (EC 4.1.1.9), encoded by MLYCD.
- Malonyl-CoA + acyl carrier protein <=> CoA + Malonyl-[acyl-carrier protein] in the mitochondrion. Malonyl CoA ACP transacylase  mitochondrial (EC 2.3.1.-, 2.3.1.0, 2.3.1.39), encoded by (MCAT) or (MCAT).
- (R)-carnitine + 4,8 dimethylnonanoyl-CoA <=> CoA + 4,8 dimethylnonanoyl carnitine in the peroxisome. Carnitine dimethyl nonanoyl transferase, revsible, peroxisomal, encoded by (CROT) or (CRAT).
- Acetyl-CoA + (R)-carnitine <=> O-Acetylcarnitine + CoA in the endoplasmic reticulum. Carnitine O-acetyltransferase, endolasmic reticulum (EC 2.3.1.7), encoded by CRAT.
- trans-Dodec-2-enoyl-CoA <=> 3-dodecenoyl CoA in the mitochondrion. Dodecenoyl-Coenzyme A delta isomerase, encoded by ECI1.
- 4 H+ + 2-Hydroxyphytanoyl-CoA => formyl-CoA + Pristanal c in the peroxisome. 2-hydroxyphytanoyl-CoA lyase (EC 4.1.2), encoded by HYAL6P.
- cholesterol + Phosphatidylcholine => lysophosphatidylcholine + cholesterol ester in the extracellular space. Lecithin-cholesterol acyltransferase, encoded by LCAT.
- H2O + diglyceride => H+ + R total + monoacylglycerol 2 in the extracellular space. Lipase, extracellular, encoded by LIPC.
- H2O + monoacylglycerol 2 => H+ + R total 2 position + glycerol in the extracellular space. Lipase, extracellular, encoded by LIPC.
- H+ + Malonyl-CoA => Acetyl-CoA + CO2 in the peroxisome. Malonyl-CoA Decarboxylase peroxisomal (EC 4.1.1.9), encoded by MLYCD.
- H2O + Dodecanoyl-ACP (n-C12:0ACP) <=> H+ + laurate + acyl carrier protein in the cytosol. FA120ACPH, encoded by OLAH.
- Acetyl-CoA + acyl carrier protein <=> CoA + Acetyl-ACP in the cytosol. Acetyl-CoA ACP transacylase (EC 2.3.1.-, 2.3.1.179, 2.3.1.180), encoded by FASN.
- Malonyl-CoA + acyl carrier protein <=> CoA + Malonyl-[acyl-carrier protein] in the cytosol. Malonyl-CoA-ACP transacylase (EC 2.3.1.-, 2.3.1.0, 2.3.1.39), encoded by FASN.
- H2O + Myristoyl-ACP (n-C14:0ACP) <=> H+ + myristate + acyl carrier protein in the cytosol. FA140ACPH, encoded by OLAH.
- H2O + cis-tetradec-7-enoyl-[acyl-carrier protein] (n-C14:1) <=> H+ + acyl carrier protein + tetradecenoate (n-C14:1) in the cytosol. FA141ACPH, encoded by OLAH.
- H2O + Palmitoyl-ACP (n-C16:0ACP) <=> H+ + palmitate + acyl carrier protein in the cytosol. FA160ACPH, encoded by OLAH.
- H2O + cis-hexadec-9-enoyl-[acyl-carrier protein] (n-C16:1) <=> H+ + palmitoleate + acyl carrier protein in the cytosol. FA161ACPH, encoded by OLAH.
- H2O + Octadecanoyl-ACP (n-C18:0ACP) <=> H+ + stearate + acyl carrier protein in the cytosol. Fatty acyl ACP hydrolase (EC 3.1.2.14), encoded by OLAH.
- H2O + cis-octadec-11-enoyl-[acyl-carrier protein] (n-C18:1) <=> H+ + oleate + acyl carrier protein in the cytosol. Fatty acyl ACP hydrolase (EC 3.1.2.14), encoded by OLAH.
- H2O + Octadecynoyl-ACP (n-C18:2ACP) <=> H+ + acyl carrier protein + octadecadienoate (n-C18:2) in the cytosol. Fatty acyl ACP hydrolase, encoded by OLAH.
- H2O + linoleic acid ACP (all cis) <=> H+ + linoleate + acyl carrier protein in the cytosol. Fatty-acyl-ACP hydrolase, no gene assigned.
- H2O + linoelaidic acid ACP (all trans) <=> H+ + linoelaidic acid (all trans C18:2) + acyl carrier protein in the cytosol. Fatty-acyl-ACP hydrolase, no gene assigned.
- H2O + pristanoyl coa => CoA + H+ + pristanic acid in the peroxisome. Peroxisomal acyl-CoA thioesterase, encoded by ACOT2.
- H2O + phytanyl coa => CoA + H+ + phytanate in the peroxisome. Peroxisomal acyl-CoA thioesterase, encoded by ACOT2.
- H2O + adrenyl coenzyme A => CoA + H+ + adrenic acid in the peroxisome. Peroxisomal acyl-CoA thioesterase (EC 3.1.2.-), encoded by ACOT2.
- CoA + 4,8 dimethylnonanoyl carnitine => 4,8 dimethylnonanoyl-CoA + (R)-carnitine in the mitochondrion. DMNONCRNCPT2, no gene assigned.
- H2O + formyl-CoA => 5 H+ + CoA + formate in the cytosol. Formyl coa hydrolase (EC 3.1.2.10), no gene assigned.
- NAD+ + formate => CO2 + NADH in the cytosol. Formate dehydrogenase (EC 1.2.1.2), encoded by ALDH1L1.
- ATP(4-) + Acetyl-CoA + hydrogencarbonate => H+ + ADP + phosphate + Malonyl-CoA in the cytosol. Acetyl-CoA carboxylase (EC 6.4.1.2), encoded by (ACACA and ACACB) or (ACACA) or (ACACB and ACACA) or (ACACB and ACACA) or (ACACA) or (ACACA and ACACB) or (ACACA) or (ACACA) or (ACACA and ACACB) or (ACACA).
- H+ + Malonyl-CoA => Acetyl-CoA + CO2 in the cytosol. Malonyl-CoA Decarboxylase cytoplasmic (EC 4.1.1.9), encoded by MLYCD.

Genes: ACAA1, ACACA, ACACB, ACOX1, ALDH3A2, CRAT, CROT, ECI1, FASN, ALDH1L1, HYAL6P, LCAT, LIPC, MLYCD, MCAT, ACOT2, ACOT8, OLAH

Subsystem: Fatty Acid Metabolism